One subsystem of 1362_or_mb1_mdr_rdr_dp_mb2_lib_bz_fix (JorgeAEP/JorgeEspejel_MasterThesis), a genome-scale metabolic model of an organism or community that the file does not name: 3 reactions and 2 genes.
The model file names no subsystems; reactions are grouped by the subsystem or pathway that their identifiers have in BiGG, VMH, KEGG or MetaCyc, so a group may be only a fragment of its pathway.

- 4-Aminobutanoate [periplasm] + ATP [cytosol] + H2O [cytosol] → 4-Aminobutanoate [cytosol] + ADP [cytosol] + H+ [cytosol] + Phosphate [cytosol]. GABA transport via ABC system  periplasm, encoded by EBJKAJ_00307.
- ATP [cytosol] + H2O [cytosol] + Phenylacetaldehyde [periplasm] → ADP [cytosol] + H+ [cytosol] + Phenylacetaldehyde [cytosol] + Phosphate [cytosol]. Phenylacetaldehyde transport via ABC system  periplasm, encoded by EBJKAJ_03900.
- ATP [cytosol] + H2O [cytosol] + Phenethylamine [periplasm] → ADP [cytosol] + H+ [cytosol] + Phenethylamine [cytosol] + Phosphate [cytosol]. Phenyl ethylamine transport via ABC system  periplasm, encoded by EBJKAJ_03900.

Subsystem: Transport, ABC system